AGORA2 Escherichia coli UMN026: Heme synthesis
Organism: Escherichia coli UMN026
9 reactions and 8 genes.

1. Ferrochelatase, Cytosol
   Fe2+ + Protoporphyrin => 2 proton + Protoheme  (cytosol)
   Genes: ECUMN_0514
   MetaNetX MNXR70157

2. Heme O synthase, EC 2.5.1.-
   Farnesyl diphosphate + Water + Protoheme => Heme O + Diphosphate  (cytosol)
   Genes: ECUMN_0467
   MetaNetX MNXR83103

3. glutamate-1-semialdehyde aminotransferase, EC 5.4.3.8
   L-Glutamate 1-semialdehyde <=> 5-Amino-4-oxopentanoate  (cytosol)
   Genes: ECUMN_0151
   MetaNetX MNXR2422

4. Porphobilinogen Synthase, EC 4.2.1.24
   2 5-Amino-4-oxopentanoate => 2 Water + proton + Porphobilinogen  (cytosol)
   Genes: ECUMN_0409
   Rhea 24067; KEGG R00036; MetaNetX MNXR103095

5. Hydroxymethylbilane Synthase, EC 2.5.1.61, 4.3.1.8
   Water + 4 Porphobilinogen => Hydroxymethylbilane + 4 Ammonium  (cytosol)
   Genes: ECUMN_4329
   Rhea 13188; KEGG R00084; MetaNetX MNXR100658

6. Uroporphyrinogen-Iii Synthase, EC 4.2.1.75
   Hydroxymethylbilane => Water + Uroporphyrinogen III  (cytosol)
   Genes: ECUMN_4328
   KEGG R03165; MetaNetX MNXR105139

7. Uroporphyrinogen Decarboxylase (Uroporphyrinogen Iii), EC 4.1.1.37
   4 proton + Uroporphyrinogen III => 4 Carbon dioxide + Coproporphyrinogen III  (cytosol)
   Genes: ECUMN_4521
   KEGG R03197; MetaNetX MNXR105140

8. Coproporphyrinogen Oxidase (O2 Required), EC 1.3.3.3
   Coproporphyrinogen III + 2 proton + O2 => 2 Carbon dioxide + 2 Water + Protoporphyrinogen IX  (cytosol)
   Genes: ECUMN_2757
   Rhea 18260; KEGG R03220; MetaNetX MNXR96880

9. uroporphyrinogen decarboxylase (uroporphyrinogen I), EC 4.1.1.37
   UroporphyrinogenI + 4 proton => 4 Carbon dioxide + Coproporphyrinogen I  (cytosol)
   Genes: ECUMN_4521
   MetaNetX MNXR5289

Genes: ECUMN_2757, ECUMN_0514, ECUMN_0151, ECUMN_0467, ECUMN_4329, ECUMN_0409, ECUMN_4328, ECUMN_4521